tetrahydromonapterin biosynthesis in an organism or community that the file does not name
Subsystem of BU (cumbof/muODE), a genome-scale metabolic model of an organism or community that the file does not name. It holds 5 reactions and 1 gene.

- H2O + GTP → 2 H+ + Formate + 7,8-Dihydroneopterin 3'-triphosphate in the cytosol. GTP 7,8-8,9-dihydrolase (EC 3.5.4.16), encoded by CP102263_1_158.
- H2O + Formamidopyrimidine nucleoside triphosphate ⇌ H+ + Formate + 2,5-Diaminopyrimidine nucleoside triphosphate in the cytosol. formamidopyrimidine nucleoside triphosphate amidohydrolase (EC 3.5.4.16), encoded by CP102263_1_158.
- 2,5-Diaminopyrimidine nucleoside triphosphate ⇌ 2,5-Diamino-6-(5'-triphosphoryl-3',4'-trihydroxy-2'-oxopentyl)- amino-4-oxopyrimidine in the cytosol. 2,5-Diaminopyrimidine nucleoside triphosphate mutase (EC 3.5.4.16), encoded by CP102263_1_158.
- 2,5-Diamino-6-(5'-triphosphoryl-3',4'-trihydroxy-2'-oxopentyl)- amino-4-oxopyrimidine → H2O + 7,8-Dihydroneopterin 3'-triphosphate in the cytosol. 2-Amino-4-hydroxy-6-(erythro-1,2,3-trihydroxypropyl) dihydropteridine triphosphate hydrolase (EC 3.5.4.16), encoded by CP102263_1_158.
- H2O + GTP → H+ + Formamidopyrimidine nucleoside triphosphate in the cytosol. GTP 8,9-hydrolase (EC 3.5.4.16), encoded by CP102263_1_158.